Streptomycin biosynthesis in Niastella koreensis
Subsystem of 354356.0 (lanl/friendlyNets), a genome-scale metabolic model of Niastella koreensis. It holds 8 reactions and 20 genes.
The model file names no subsystems; reactions are grouped by the subsystem or pathway that their identifiers have in BiGG, VMH, KEGG or MetaCyc, so a group may be only a fragment of its pathway.

reaction | equation | compartment | EC | gene rule | PMID
dTTP:alpha-D-glucose-1-phosphate thymidylyltransferase | Glucose-1-phosphate + TTP => PPi + dTDPglucose | cytosol | 2.7.7.24 | WP_014223018.1 or WP_014223482.1 | -
dTDPglucose 4,6-hydro-lyase | dTDPglucose => H2O + dTDP-4-oxo-6-deoxy-D-glucose | cytosol | 4.2.1.46 | WP_041347260.1 or WP_014218608.1 or WP_014223241.1 | -
dTDP-4-dehydro-6-deoxy-D-glucose 3,5-epimerase | dTDP-4-oxo-6-deoxy-D-glucose <=> dTDP-4-oxo-L-rhamnose | cytosol | 5.1.3.13 | WP_014221174.1 | -
dTDP-6-deoxy-L-mannose:NADP+ 4-oxidoreductase | dTDP-rhamnose + NADP <=> NADPH + H+ + dTDP-4-oxo-L-rhamnose | cytosol | 1.1.1.133 | WP_014217275.1 or WP_014221173.1 or WP_014216331.1 | -
ATP:D-glucose 6-phosphotransferase | ATP + D-Glucose => ADP + H+ + D-glucose-6-phosphate | cytosol | 2.7.1.1, 2.7.1.2 | WP_014223382.1 or WP_014221915.1 or WP_014218340.1 | -
1D-myo-inositol-3-phosphate lyase (isomerizing) | D-glucose-6-phosphate <=> Inositol 3-phosphate | cytosol | 5.5.1.4 | WP_014217577.1 | -
1D-myo-Inositol 3-phosphate phosphohydrolase | Inositol 3-phosphate + H2O => Phosphate + L-Inositol | cytosol | 3.1.3.25 | WP_014222453.1 | -
myo-Inositol:NAD+ 2-oxidoreductase | NAD + L-Inositol <=> 2-Inosose + NADH + H+ | cytosol | 1.1.1.18 | WP_014221018.1 or WP_014216349.1 or WP_041347263.1 or WP_014219990.1 or WP_014218472.1 or WP_041348844.1 | -